AGORA2 Campylobacter jejuni subsp jejuni 140 16, a genome-scale metabolic model of Campylobacter jejuni subsp jejuni 140 16: subsystems with one or two reactions

Ascorbate and aldarate metabolism
1. 2-Dehydro-3-deoxy-L-arabinonate hydro-lyase, EC 4.2.1.43
   2-Dehydro-3-deoxy-L-pentonate -> 2,5-Dioxopentanoate + H2O  (cytosol)
   Genes: CJE4_RS08005 or WP_002908397.1

Benzoate degradation
1. 4-oxalocrotonate tautomerase, EC 5.3.2.6
   2-Hydroxymuconate <-> 4-Oxalocrotonate  (cytosol)
   Genes: CJE4_RS01335
2. 4-carboxymuconolactone decarboxylase, EC 4.1.1.44
   2-Carboxy-2,5-dihydro-5-oxofuran-2-acetate + H+ -> 5-Oxo-4,5-dihydrofuran-2-acetate + CO2  (cytosol)
   Genes: CJE4_RS02410 or WP_002868783.1

Butanoate metabolism
1. 2-hydroxyglutarate dehydrogenase, EC 1.1.99.2
   2-Oxoglutarate + H+ + NADH <-> 2-hydroxyglutarate + NAD+  (cytosol)
   Genes: WP_002920452.1

Aminobenzoate degradation
1. 4 hydroxybenzoate carboxy lyase phenol forming
   4-hydroxybenzoate + H+ <-> CO2 + Phenol  (cytosol)
   Genes: CJE4_RS08315
2. Acylamide aminohydrolase, EC 3.5.1.4
   Benzamide + H2O -> benzoate + Ammonium  (cytosol)
   Genes: CJE4_RS06230

Plant polysaccharide degradation
1. UDP-apiose:apigenin 7-O-beta-D-glucoside 2-O-beta-D-apiofuranosyltransferase
   Apigenin 7-O-beta-D-glucoside + UDP-apiose <-> Apigenin 7-O-[beta-D-apiosyl-(1->2)-beta-D-glucoside] + H+ + UDP  (cytosol)
   Genes: CJE4_RS00250

Steroid metabolism
1. Acetyl-CoA:cortisol O-acetyltransferase
   Acetyl-CoA + cortisol <-> CoA + Hydrocortisone acetate  (cytosol)
   Genes: WP_002852612.1

Fatty acid oxidation
1. Acetyl Coenzyme A Acp Transacylase, EC 2.3.1.38
   acyl carrier protein + Acetyl-CoA <-> Acetyl-ACP + CoA  (cytosol)
   Genes: (CJE4_RS03445 or CJE4_RS03665) and CJE4_RS03490
2. Palmitoyl-CoA:retinol O-acyltransferase
   O2 + Palmitoyl-CoA (n-C16:0CoA) + All-trans-Retinol -> Retinyl Palmitate + CoA + H2O  (cytosol)
   Genes: WP_002858635.1 or CJE4_RS04575

Nucleotide salvage pathway
1. Adenine Phosphoribosyltransferase, EC 2.4.2.7, 2.4.2.8
   Adenine + 5-Phospho-alpha-D-ribose 1-diphosphate -> AMP + Diphosphate  (cytosol)
   Genes: CJE4_RS01220 or WP_002894703.1
2. uracil phosphoribosyltransferase, EC 2.4.2.9
   5-Phospho-alpha-D-ribose 1-diphosphate + uracil -> Diphosphate + UMP  (cytosol)
   Genes: (CJE4_RS07910 or WP_002871653.1) and unknown gene

Transport, extracellular
1. Benzamide diffusion extracellular to periplasm
   Benzamide [extracellular space] <-> Benzamide [periplasm]

C5-branched dibasic acid metabolism
1. (3S)-citryl-CoA oxaloacetate-lyase (acetyl-CoA-forming)
   (3S)-Citryl-CoA <-> Acetyl-CoA + H+ + Oxaloacetate  (cytosol)
   Genes: CJE4_RS08245 or WP_002899444.1

Toluene degradation
1. 4-Carboxymethyl-4-methylbut-2-en-1,4-olide methylmutase
   4-Methylmuconolactone <-> 3-Methylmuconolactone  (cytosol)
   Genes: WP_002852194.1

Squalene and cholesterol synthesis
1. Diphosphomevalonate Decarboxylase, Cytosol
   (R)-5-Diphosphomevalonate + ATP -> ADP + CO2 + Isopentenyl diphosphate + phosphate  (cytosol)
   Genes: WP_002856507.1
2. (2E,6E)-farnesyl-diphosphate diphosphate-lyase(alpha-farnesene-forming)
   Farnesyl diphosphate <-> alpha-Farnesene + Diphosphate  (cytosol)
   Genes: WP_002851463.1 or CJE4_RS02965

Bile acid metabolism
1. Glycodeoxycholate hydrolysis by bile salt hydrolase (EC 3.5.1.24), periplasmatic
   Glycodeoxycholic Acid + H2O -> deoxycholic acid + Glycine + H+  (periplasm)
2. Taurodeoxycholate hydrolysis by bile salt hydrolase (EC 3.5.1.24), periplasmatic
   H2O + Taurodeoxycholic acid -> deoxycholic acid + Taurine  (periplasm)

tRNA Charging
1. glutamyl-tRNA reductase, EC 1.2.1.70
   L-Glutamyl-tRNA(Glu) + H+ + NADPH -> L-Glutamate 1-semialdehyde + NADP+ + tRNA (Glu)  (cytosol)
   Genes: CJE4_RS01835 or WP_002868063.1
2. Glutamyl-tRNA synthetase, EC 6.1.1.17
   ATP + L-glutamate + tRNA (Glu) -> AMP + L-Glutamyl-tRNA(Glu) + Diphosphate  (cytosol)
   Genes: CJE4_RS07920

Geraniol degradation
1. geranoyl-CoA:carbon-dioxide ligase (ADP-forming)
   ATP + cis-Geranyl-CoA + Bicarbonate <-> ADP + H+ + Isohexenyl-glutaconyl-CoA + phosphate  (cytosol)
   Genes: CJE4_RS05265
2. geranial:NAD+ oxidoreductase
   H2O + NAD+ + trans-Citral <-> Geranic acid + 2 H+ + NADH  (cytosol)
   Genes: CJE4_RS06120 or WP_002868665.1

Taurine and hypotaurine metabolism
1. 3-Sulfoalanine Carboxy-Lyase, EC 4.1.1.15, 4.1.1.29
   L-cysteate(1-) + H+ -> CO2 + Taurine  (cytosol)
   Genes: WP_010891885.1 or CJE4_RS02055
2. L-arginine:taurine amidinotransferase
   L-arginine + Taurine <-> Ornithine + Taurocyamine  (cytosol)
   Genes: CJE4_RS01285 or WP_002896364.1

Histone phosphorylation
1. [Protein]-L-serine epimerase
   Protein serine <-> [Protein]-D-serine  (cytosol)
   Genes: WP_002871893.1 or CJE4_RS03055
2. ATP:protein-L-histidine N(pi)-phosphotransferase
   ATP + Protein histidine -> ADP + H+ + Protein N-pros-phosphohistidine  (cytosol)
   Genes: WP_002852136.1 or CJE4_RS04580

Limonene and pinene degradation
1. cis-2-Methyl-5-isopropylhexa-2,5-dienal dehydrogenase
   cis-2-Methyl-5-isopropylhexa-2,5-dienal + H2O + NAD+ <-> cis-2-Methyl-5-isopropylhexa-2,5-dienoic acid + 2 H+ + NADH  (cytosol)
   Genes: CJE4_RS06120 or WP_002868665.1
2. trans-2-Methyl-5-isopropylhexa-2,5-dienal dehydrogenase
   H2O + NAD+ + trans-2-Methyl-5-isopropylhexa-2,5-dienal <-> 2 H+ + NADH + trans-2-Methyl-5-isopropylhexa-2,5-dienoic acid  (cytosol)
   Genes: CJE4_RS06120 or WP_002868665.1

Naphthalene degradation
1. Spore photoproduct lyase (EC 4.1.99.-)
   2-Methylnaphthalene + Fumarate -> Naphthyl-2-methyl-succinic acid  (cytosol)
   Genes: WP_002852104.1

Cyanoamino acid metabolism
1. (Z)-phenylacetaldehyde-oxime hydro-lyase
   (Z)-Phenylacetaldehyde oxime <-> Benzyl cyanide + H2O  (cytosol)
   Genes: WP_002852617.1 or CJE4_RS01545

Oxidative phosphorylation
1. Inorganic Diphosphatase, EC 3.6.1.1
   H2O + Diphosphate -> H+ + 2 phosphate  (cytosol)
   Genes: WP_002855031.1 or CJE4_RS06610

Carbon fixation in photosynthetic organisms
1. Sedoheptulose 1,7-bisphosphate 1-phosphohydrolase
   H2O + Sedoheptulose 1,7-bisphosphate -> phosphate + Sedoheptulose 7-phosphate  (cytosol)
   Genes: CJE4_RS08120

Starch and sucrose metabolism
1. Sucrose:sucrose 1F-beta-D-fructosyltransferase
   2 Sucrose <-> 1F-beta-D-Fructosylsucrose + D-glucose  (cytosol)
   Genes: WP_002864197.1 or CJE4_RS06800 or WP_002852389.1

Isoquinoline alkaloid biosynthesis
1. S-Adenosyl-L-methionine:unsaturated-phospholipid methyltransferase
   S-Adenosyl-L-methionine + Phospholipid olefinic fatty acid <-> S-Adenosyl-L-homocysteine + H+ + Phospholipid methylene fatty acid  (cytosol)
   Genes: CJE4_RS03425

Selenoamino acid metabolism
1. Selenate Adenylyltransferase, EC 2.7.7.4
   ATP + H+ + selenate -> Adenylylselenate + Diphosphate  (cytosol)
   Genes: WP_002871705.1
2. Selenophosphate Synthase, EC 2.7.9.3
   ATP + H2O + Selenide -> AMP + phosphate + Selenophosphate  (cytosol)
   Genes: CJE4_RS04945

Bile acid synthesis
1. Alcohol Dehydrogenase Bile Acid Biosynthesis
   NAD+ + 5beta-cholestane-3alpha,7alpha,26-triol <-> H+ + NADH + 3alpha,7alpha-dihydroxy-5beta-cholestan-26-al  (cytosol)
   Genes: CJE4_RS02385 or WP_002811475.1